One subsystem of AGORA2 Acinetobacter lwoffii NIPH 715, a genome-scale metabolic model of Acinetobacter lwoffii NIPH 715, version 2.01: 270 reactions (part 2 of 2).

reaction | equation | compartment | EC | gene rule | PMID
Hexadecanoate transport via proton symport, periplasmatic | H+ [periplasm] + Hexadecanoate (n-C16:0) [periplasm] => H+ [cytosol] + Hexadecanoate (n-C16:0) [cytosol] | several | - | - | -
hexanesulfonate diffusion extracellular to periplasm | hexanesulfonate [extracellular space] <=> hexanesulfonate [periplasm] | several | - | - | -
hexanesulfonate transport via ABC system, periplasmatic | ATP [cytosol] + H2O [cytosol] + hexanesulfonate [periplasm] => ADP [cytosol] + H+ [cytosol] + hexanesulfonate [cytosol] + phosphate [cytosol] | several | - | - | -
Mercury (Hg+2) ABC transporter, periplasmatic | ATP [cytosol] + H2O [cytosol] + Hg2+ [cytosol] => ADP [cytosol] + H+ [cytosol] + Hg2+ [periplasm] + phosphate [cytosol] | several | - | - | -
Hg2+ diffusion extracellular to periplasm | Hg2+ [extracellular space] <=> Hg2+ [periplasm] | several | - | - | -
L-histidine diffusion extracellular to periplasm | L-histidine [extracellular space] <=> L-histidine [periplasm] | several | - | - | -
L-histidine reversible transport via proton symport, periplasmatic | H+ [periplasm] + L-histidine [periplasm] <=> H+ [cytosol] + L-histidine [cytosol] | several | - | - | -
Hypoxanthine diffusion extracellular to periplasm | Hypoxanthine [extracellular space] <=> Hypoxanthine [periplasm] | several | - | - | -
Hypoxanthine Transport, periplasmatic | Hypoxanthine [periplasm] <=> Hypoxanthine [cytosol] | several | - | - | -
proton diffusion extracellular to periplasm | H+ [extracellular space] <=> H+ [periplasm] | several | - | - | -
L-isoleucine diffusion extracellular to periplasm | L-isoleucine [extracellular space] <=> L-isoleucine [periplasm] | several | - | - | -
L-isoleucine reversible transport via proton symport, periplasmatic | H+ [periplasm] + L-isoleucine [periplasm] <=> H+ [cytosol] + L-isoleucine [cytosol] | several | - | - | -
Transport of L-Isoleucine  via Sodium Symport, periplasmatic | L-isoleucine [periplasm] + Sodium [periplasm] => L-isoleucine [cytosol] + Sodium [cytosol] | several | - | - | -
Isethionic acid diffusion extracellular to periplasm | Isethionic acid [extracellular space] <=> Isethionic acid [periplasm] | several | - | - | -
isethionate transport via ABC system, periplasmatic | ATP [cytosol] + H2O [cytosol] + Isethionic acid [periplasm] => ADP [cytosol] + H+ [cytosol] + Isethionic acid [cytosol] + phosphate [cytosol] | several | - | - | -
D-lactate diffusion extracellular to periplasm | D-lactate [extracellular space] <=> D-lactate [periplasm] | several | - | - | -
D-Lactate Transport via Proton Symport, periplasmatic | H+ [periplasm] + D-lactate [periplasm] <=> H+ [cytosol] + D-lactate [cytosol] | several | - | - | -
L-lactate diffusion extracellular to periplasm | L-lactate [extracellular space] <=> L-lactate [periplasm] | several | - | - | -
L-Lactate Reversible Transport via Proton Symport, periplasmatic | H+ [periplasm] + L-lactate [periplasm] <=> H+ [cytosol] + L-lactate [cytosol] | several | - | - | -
L-cysteate(1-) diffusion extracellular to periplasm | L-cysteate(1-) [extracellular space] <=> L-cysteate(1-) [periplasm] | several | - | - | -
L-cysteate transport via ABC system, periplasmatic | L-cysteate(1-) [periplasm] + ATP [cytosol] + H2O [cytosol] => L-cysteate(1-) [cytosol] + ADP [cytosol] + H+ [cytosol] + phosphate [cytosol] | several | - | - | -
L-leucine diffusion extracellular to periplasm | L-leucine [extracellular space] <=> L-leucine [periplasm] | several | - | - | -
L-leucine reversible transport via proton symport, periplasmatic | H+ [periplasm] + L-leucine [periplasm] <=> H+ [cytosol] + L-leucine [cytosol] | several | - | - | -
Transport of L-Leucine via Sodium Symport, periplasmatic | L-leucine [periplasm] + Sodium [periplasm] => L-leucine [cytosol] + Sodium [cytosol] | several | - | - | -
L-lysine diffusion extracellular to periplasm | L-lysine [extracellular space] <=> L-lysine [periplasm] | several | - | - | -
L-lysine transport out via proton antiport (cytoplasm to extracellular), periplasmatic | H+ [periplasm] + L-lysine [cytosol] => H+ [cytosol] + L-lysine [periplasm] | several | - | - | -
Maltose diffusion extracellular to periplasm | Maltose [extracellular space] <=> Maltose [periplasm] | several | - | - | -
maltose transport via PEP:Pyr PTS, periplasmatic | Maltose [periplasm] + Phosphoenolpyruvate [cytosol] => Maltose 6-phosphate [cytosol] + Pyruvate [cytosol] | several | - | - | -
(S)-malate(2-) diffusion extracellular to periplasm | L-malate [extracellular space] <=> L-malate [periplasm] | several | - | - | -
Malate transport via proton symport (2 H), periplasmatic | 2 H+ [periplasm] + L-malate [periplasm] => 2 H+ [cytosol] + L-malate [cytosol] | several | - | - | -
D-Mannose diffusion extracellular to periplasm | D-Mannose [extracellular space] <=> D-Mannose [periplasm] | several | - | - | -
D-mannose transport via PEP:Pyr PTS, periplasmatic | D-Mannose [periplasm] + Phosphoenolpyruvate [cytosol] => D-Mannose 6-phosphate [cytosol] + Pyruvate [cytosol] | several | - | - | -
methanol diffusion extracellular to periplasm | methanol [extracellular space] <=> methanol [periplasm] | several | - | - | -
Methanol Diffusion, periplasmatic | methanol [periplasm] <=> methanol [cytosol] | several | - | - | -
L-methionyl-L-alanine diffusion extracellular to periplasm | L-methionyl-L-alanine [extracellular space] <=> L-methionyl-L-alanine [periplasm] | several | - | - | -
L-methionyl-L-alanine transport via ABC system, periplasmatic | ATP [cytosol] + H2O [cytosol] + L-methionyl-L-alanine [periplasm] => ADP [cytosol] + H+ [cytosol] + L-methionyl-L-alanine [cytosol] + phosphate [cytosol] | several | - | - | -
L-methionine-R-sulfoxide diffusion extracellular to periplasm | L-methionine-R-sulfoxide [extracellular space] <=> L-methionine-R-sulfoxide [periplasm] | several | - | - | -
L-methionine R-oxide transport via ABC system, periplasmatic | ATP [cytosol] + H2O [cytosol] + L-methionine-R-sulfoxide [periplasm] => ADP [cytosol] + H+ [cytosol] + L-methionine-R-sulfoxide [cytosol] + phosphate [cytosol] | several | - | - | -
L-Methionine Sulfoxide diffusion extracellular to periplasm | L-Methionine Sulfoxide [extracellular space] <=> L-Methionine Sulfoxide [periplasm] | several | - | - | -
L-methionine S-oxide transport via ABC system, periplasmatic | ATP [cytosol] + H2O [cytosol] + L-Methionine Sulfoxide [periplasm] => ADP [cytosol] + H+ [cytosol] + L-Methionine Sulfoxide [cytosol] + phosphate [cytosol] | several | - | - | -
D-Methionine diffusion extracellular to periplasm | D-Methionine [extracellular space] <=> D-Methionine [periplasm] | several | - | - | -
D-methionine transport via ABC system, periplasmatic | ATP [cytosol] + H2O [cytosol] + D-Methionine [periplasm] => ADP [cytosol] + H+ [cytosol] + D-Methionine [cytosol] + phosphate [cytosol] | several | - | - | -
L-methionine diffusion extracellular to periplasm | L-methionine [extracellular space] <=> L-methionine [periplasm] | several | - | - | -
L-methionine transport via ABC system, periplasmatic | ATP [cytosol] + H2O [cytosol] + L-methionine [periplasm] => ADP [cytosol] + H+ [cytosol] + L-methionine [cytosol] + phosphate [cytosol] | several | - | - | -
L-methionine reversible transport via proton symport, periplasmatic | H+ [periplasm] + L-methionine [periplasm] <=> H+ [cytosol] + L-methionine [cytosol] | several | - | - | -
magnesium diffusion extracellular to periplasm | magnesium [extracellular space] <=> magnesium [periplasm] | several | - | - | -
magnesium transport via ABC system, periplasmatic | ATP [cytosol] + H2O [cytosol] + magnesium [periplasm] => ADP [cytosol] + H+ [cytosol] + magnesium [cytosol] + phosphate [cytosol] | several | - | - | -
magnesium transport in/out via permease (no H+), periplasmatic | magnesium [cytosol] <=> magnesium [periplasm] | several | - | - | -
Menaquinone Secretion/ Uptake (Menaquinone 8), periplasmatic | Menaquinone 8 [cytosol] <=> Menaquinone 8 [periplasm] | several | - | - | -
Menaquinone 8 diffusion extracellular to periplasm | Menaquinone 8 [extracellular space] <=> Menaquinone 8 [periplasm] | several | - | - | -
Mn2+ diffusion extracellular to periplasm | Mn2+ [extracellular space] <=> Mn2+ [periplasm] | several | - | - | -
manganese transport in via proton symport, periplasmatic | H+ [periplasm] + Mn2+ [periplasm] => H+ [cytosol] + Mn2+ [cytosol] | several | - | - | -
D-Mannitol diffusion extracellular to periplasm | D-Mannitol [extracellular space] <=> D-Mannitol [periplasm] | several | - | - | -
mannitol transport via PEP:Pyr PTS, periplasmatic | D-Mannitol [periplasm] + Phosphoenolpyruvate [cytosol] => D-Mannitol 1-phosphate [cytosol] + Pyruvate [cytosol] | several | - | - | -
3-(n-Morpholino)Propanesulfonic Acid diffusion extracellular to periplasm | 3-(n-Morpholino)Propanesulfonic Acid [extracellular space] <=> 3-(n-Morpholino)Propanesulfonic Acid [periplasm] | several | - | - | -
MOPS transport via ABC system, periplasmatic | ATP [cytosol] + H2O [cytosol] + 3-(n-Morpholino)Propanesulfonic Acid [periplasm] => ADP [cytosol] + H+ [cytosol] + 3-(n-Morpholino)Propanesulfonic Acid [cytosol] + phosphate [cytosol] | several | - | - | -
methanesulfonate diffusion extracellular to periplasm | methanesulfonate [extracellular space] <=> methanesulfonate [periplasm] | several | - | - | -
methanesulfonate transport via ABC system (periplasm), periplasmatic | ATP [cytosol] + H2O [cytosol] + methanesulfonate [periplasm] => ADP [cytosol] + H+ [cytosol] + methanesulfonate [cytosol] + phosphate [cytosol] | several | - | - | -
Sodium diffusion extracellular to periplasm | Sodium [extracellular space] <=> Sodium [periplasm] | several | - | - | -
Nicotinate diffusion extracellular to periplasm | Nicotinate [extracellular space] <=> Nicotinate [periplasm] | several | - | - | -
Uptake of Nicotinic Acid , periplasmatic | Nicotinate [periplasm] => Nicotinate [cytosol] | several | - | - | -
Nitrosochloramphenicol diffusion extracellular to periplasm | Nitrosochloramphenicol [extracellular space] <=> Nitrosochloramphenicol [periplasm] | several | - | - | -
Nitrosochloramphenicol transport, reversible, hypothetical reaction, periplasmatic | Nitrosochloramphenicol [periplasm] <=> Nitrosochloramphenicol [cytosol] | several | - | - | -
Transport of Ammonium ion, periplasmatic | Ammonium [periplasm] <=> Ammonium [cytosol] | several | - | - | -
Ammonium diffusion extracellular to periplasm | Ammonium [extracellular space] <=> Ammonium [periplasm] | several | - | - | -
Nitrite diffusion extracellular to periplasm | Nitrite [extracellular space] <=> Nitrite [periplasm] | several | - | - | -
Nitrate diffusion extracellular to periplasm | Nitrate [extracellular space] <=> Nitrate [periplasm] | several | - | - | -
nitrate transport via ABC system, periplasmatic | ATP [cytosol] + H2O [cytosol] + Nitrate [periplasm] => ADP [cytosol] + H+ [cytosol] + Nitrate [cytosol] + phosphate [cytosol] | several | 3.6.3.26 | - | -
nitrate transport in via proton symport, periplasmatic | H+ [periplasm] + Nitrate [periplasm] => H+ [cytosol] + Nitrate [cytosol] | several | - | - | -
Nitrazepam, Benzalin, Neozepam diffusion extracellular to periplasm | Nitrazepam, Benzalin, Neozepam [extracellular space] <=> Nitrazepam, Benzalin, Neozepam [periplasm] | several | - | - | -
Nitrazepam transport, reversible, hypothetical reaction, periplasmatic | Nitrazepam, Benzalin, Neozepam [periplasm] <=> Nitrazepam, Benzalin, Neozepam [cytosol] | several | - | - | -
O2 transport in via diffusion, periplasmatic | O2 [periplasm] => O2 [cytosol] | several | - | - | -
O2 diffusion extracellular to periplasm | O2 [extracellular space] <=> O2 [periplasm] | several | - | - | -
octadecanoate (n-C18:0) diffusion extracellular to periplasm | octadecanoate (n-C18:0) [extracellular space] <=> octadecanoate (n-C18:0) [periplasm] | several | - | - | -
Octadecanoate transport via proton symport, periplasmatic | H+ [periplasm] + octadecanoate (n-C18:0) [periplasm] => H+ [cytosol] + octadecanoate (n-C18:0) [cytosol] | several | - | - | -
Oxalate secretion by diffusion, periplasmatic | oxalate(2-) [cytosol] => oxalate(2-) [periplasm] | several | - | - | -
oxalate(2-) diffusion extracellular to periplasm | oxalate(2-) [extracellular space] <=> oxalate(2-) [periplasm] | several | - | - | -
Lead diffusion extracellular to periplasm | Lead [extracellular space] <=> Lead [periplasm] | several | - | - | -
Lead (Pb+2) ABC transporter, periplasmatic | ATP [cytosol] + H2O [cytosol] + Lead [cytosol] => ADP [cytosol] + H+ [cytosol] + Lead [periplasm] + phosphate [cytosol] | several | - | - | -
Protoheme diffusion extracellular to periplasm | Protoheme [extracellular space] <=> Protoheme [periplasm] | several | - | - | -
Heme transport via ABC system, periplasmatic | ATP [cytosol] + H2O [cytosol] + Protoheme [periplasm] => ADP [cytosol] + H+ [cytosol] + Protoheme [cytosol] + phosphate [cytosol] | several | - | - | -
L-phenylalanine diffusion extracellular to periplasm | L-phenylalanine [extracellular space] <=> L-phenylalanine [periplasm] | several | - | - | -
L-phenylalanine transport via proton symport, periplasmatic | H+ [periplasm] + L-phenylalanine [periplasm] => H+ [cytosol] + L-phenylalanine [cytosol] | several | - | - | -
Transport of L-Phenylalanine  via Diffusion, periplasmatic | L-phenylalanine [periplasm] <=> L-phenylalanine [cytosol] | several | - | - | -
Pimelate diffusion extracellular to periplasm | Pimelate [extracellular space] <=> Pimelate [periplasm] | several | - | - | -
pimelate transport via diffusion, reversible, periplasmatic | Pimelate [periplasm] <=> Pimelate [cytosol] | several | - | - | -
phosphate transport via ABC system, periplasmatic | ATP [cytosol] + H2O [cytosol] + phosphate [periplasm] => ADP [cytosol] + H+ [cytosol] + 2 phosphate [cytosol] | several | - | - | -
PIt6b irreversible, periplasmatic | H+ [periplasm] + phosphate [periplasm] => H+ [cytosol] + phosphate [cytosol] | several | - | - | -
PIt7ir, periplasmatic | 3 Sodium [periplasm] + phosphate [periplasm] => 3 Sodium [cytosol] + phosphate [cytosol] | several | - | - | -
hydrogenphosphate diffusion extracellular to periplasm | phosphate [extracellular space] <=> phosphate [periplasm] | several | - | - | -
(R)-Pantothenate diffusion extracellular to periplasm | (R)-Pantothenate [extracellular space] <=> (R)-Pantothenate [periplasm] | several | - | - | -
Pantothenate sodium symporter, periplasmatic | Sodium [periplasm] + (R)-Pantothenate [periplasm] => Sodium [cytosol] + (R)-Pantothenate [cytosol] | several | - | - | -
Diphosphate export via proton symport, periplasmatic | H+ [cytosol] + Diphosphate [cytosol] => H+ [periplasm] + Diphosphate [periplasm] | several | - | - | -
Diphosphate diffusion extracellular to periplasm | Diphosphate [extracellular space] <=> Diphosphate [periplasm] | several | - | - | -
L-proline diffusion extracellular to periplasm | L-proline [extracellular space] <=> L-proline [periplasm] | several | - | - | -
L-proline transport via ABC system, periplasmatic | ATP [cytosol] + H2O [cytosol] + L-proline [periplasm] => ADP [cytosol] + H+ [cytosol] + phosphate [cytosol] + L-proline [cytosol] | several | - | - | -
proline transporter, periplasmatic | Sodium [periplasm] + L-proline [periplasm] <=> Sodium [cytosol] + L-proline [cytosol] | several | - | - | -
Salicin diffusion extracellular to periplasm | Salicin [extracellular space] <=> Salicin [periplasm] | several | - | - | -
salicin transport via PEP:Pyr PTS, periplasmatic | Phosphoenolpyruvate [cytosol] + Salicin [periplasm] => Pyruvate [cytosol] + Salicin 6-phosphate [cytosol] | several | - | - | -
D-glucitol diffusion extracellular to periplasm | D-glucitol [extracellular space] <=> D-glucitol [periplasm] | several | - | - | -
D sorbitol transport via PEPPyr PTS, periplasmatic | Phosphoenolpyruvate [cytosol] + D-glucitol [periplasm] => Pyruvate [cytosol] + D-Sorbitol 6-phosphate [cytosol] | several | - | - | -
D-serine diffusion extracellular to periplasm | D-serine [extracellular space] <=> D-serine [periplasm] | several | - | - | -
d_Serine transport via proton symport, periplasmatic | H+ [periplasm] + D-serine [periplasm] <=> H+ [cytosol] + D-serine [cytosol] | several | - | - | -
L-serine diffusion extracellular to periplasm | L-serine [extracellular space] <=> L-serine [periplasm] | several | - | - | -
L-serine reversible transport via proton symport, periplasmatic | H+ [periplasm] + L-serine [periplasm] <=> H+ [cytosol] + L-serine [cytosol] | several | - | - | -
sulfate diffusion extracellular to periplasm | sulfate [extracellular space] <=> sulfate [periplasm] | several | - | - | -
sulfate transport in via proton symport, periplasmatic | H+ [periplasm] + sulfate [periplasm] <=> H+ [cytosol] + sulfate [cytosol] | several | - | - | -
sulfate transport via ABC system, periplasmatic | ATP [cytosol] + H2O [cytosol] + sulfate [periplasm] => ADP [cytosol] + H+ [cytosol] + phosphate [cytosol] + sulfate [cytosol] | several | 3.6.3.25 | - | -
Spermidine diffusion extracellular to periplasm | Spermidine [extracellular space] <=> Spermidine [periplasm] | several | - | - | -
spermidine transport via ABC system, periplasmatic | ATP [cytosol] + H2O [cytosol] + Spermidine [periplasm] => ADP [cytosol] + H+ [cytosol] + phosphate [cytosol] + Spermidine [cytosol] | several | 3.6.3.31 | - | -
Succinate diffusion extracellular to periplasm | Succinate [extracellular space] <=> Succinate [periplasm] | several | - | - | -
succinate transport via proton symport (2 H), periplasmatic | 2 H+ [periplasm] + Succinate [periplasm] => 2 H+ [cytosol] + Succinate [cytosol] | several | - | - | -
Succinate transport via diffusion, periplasmatic | Succinate [cytosol] <=> Succinate [periplasm] | several | - | - | -
Sucrose diffusion extracellular to periplasm | Sucrose [extracellular space] <=> Sucrose [periplasm] | several | - | - | -
sucrose transport via PEP:Pyr PTS, periplasmatic | Phosphoenolpyruvate [cytosol] + Sucrose [periplasm] => Pyruvate [cytosol] + Sucrose 6-phosphate [cytosol] | several | - | - | -
sulfoacetate diffusion extracellular to periplasm | sulfoacetate [extracellular space] <=> sulfoacetate [periplasm] | several | - | - | -
sulfoacetate transport via ABC system, periplasmatic | ATP [cytosol] + H2O [cytosol] + sulfoacetate [periplasm] => ADP [cytosol] + H+ [cytosol] + phosphate [cytosol] + sulfoacetate [cytosol] | several | - | - | -
Taurine diffusion extracellular to periplasm | Taurine [extracellular space] <=> Taurine [periplasm] | several | - | - | -
taurine transport via ABC system, periplasmatic | ATP [cytosol] + H2O [cytosol] + Taurine [periplasm] => ADP [cytosol] + H+ [cytosol] + phosphate [cytosol] + Taurine [cytosol] | several | 3.6.3.36 | - | -
Trehalose diffusion extracellular to periplasm | Trehalose [extracellular space] <=> Trehalose [periplasm] | several | - | - | -
trehalose transport via PEP:Pyr PTS, periplasmatic | Phosphoenolpyruvate [cytosol] + Trehalose [periplasm] => Pyruvate [cytosol] + alpha,alpha-Trehalose 6-phosphate [cytosol] | several | 2.7.1.69 | - | -
L-tryptophan diffusion extracellular to periplasm | L-tryptophan [extracellular space] <=> L-tryptophan [periplasm] | several | - | - | -
L-tryptophan reversible transport via proton symport, periplasmatic | H+ [periplasm] + L-tryptophan [periplasm] <=> H+ [cytosol] + L-tryptophan [cytosol] | several | - | - | -
thiosulfate(2-) diffusion extracellular to periplasm | thiosulfate(2-) [extracellular space] <=> thiosulfate(2-) [periplasm] | several | - | - | -
thiosulfate transport via ABC system, periplasmatic | ATP [cytosol] + H2O [cytosol] + thiosulfate(2-) [periplasm] => ADP [cytosol] + H+ [cytosol] + phosphate [cytosol] + thiosulfate(2-) [cytosol] | several | 3.6.3.25 | - | -
tetradecanoate (n-C14:0) diffusion extracellular to periplasm | tetradecanoate (n-C14:0) [extracellular space] <=> tetradecanoate (n-C14:0) [periplasm] | several | - | - | -
Tetradecanoate transport via proton symport, periplasmatic | H+ [periplasm] + tetradecanoate (n-C14:0) [periplasm] => H+ [cytosol] + tetradecanoate (n-C14:0) [cytosol] | several | - | - | -
L-tyrosine diffusion extracellular to periplasm | L-tyrosine [extracellular space] <=> L-tyrosine [periplasm] | several | - | - | -
L-tyrosine reversible transport via proton symport, periplasmatic | H+ [periplasm] + L-tyrosine [periplasm] <=> H+ [cytosol] + L-tyrosine [cytosol] | several | - | - | -
uracil diffusion extracellular to periplasm | uracil [extracellular space] <=> uracil [periplasm] | several | - | - | -
uracil transport in via proton symport, periplasmatic | H+ [periplasm] + uracil [periplasm] => H+ [cytosol] + uracil [cytosol] | several | - | - | -
L-valine diffusion extracellular to periplasm | L-valine [extracellular space] <=> L-valine [periplasm] | several | - | - | -
L-valine reversible transport via proton symport, periplasmatic | H+ [periplasm] + L-valine [periplasm] <=> H+ [cytosol] + L-valine [cytosol] | several | - | - | -
L-Valine Transport in via Sodium Symport, periplasmatic | Sodium [periplasm] + L-valine [periplasm] => Sodium [cytosol] + L-valine [cytosol] | several | - | - | -
Xanthine diffusion extracellular to periplasm | Xanthine [extracellular space] <=> Xanthine [periplasm] | several | - | - | -
xanthine transport in via proton symport, periplasmatic | H+ [periplasm] + Xanthine [periplasm] <=> H+ [cytosol] + Xanthine [cytosol] | several | - | - | -

Subsystem: Transport, periplasmatic